One subsystem of AGORA2 Staphylococcus aureus subsp aureus WW2703 97, a genome-scale metabolic model of Staphylococcus aureus subsp aureus WW2703 97, version 2.01: 160 reactions and 22 genes (part 1 of 2).

- 14-methyl-hexa-decanoyl-ACP + CoA <=> acyl carrier protein + fa12coa,Anteiso-C17:0 CoA Anteisoheptadecanoyl-CoA in the cytosol. 14-methyl-hexa-decanoyl-ACP[acyl-carrier-protein] transferase (EC 2.3.1.180), encoded by SAYG_RS11710.
- 2-methylbutanoyl-CoA(4-) + acyl carrier protein <=> 2-methylbutanoyl-ACP,2-methylbutyryl-ACP + CoA in the cytosol. 2-methylbutanoyl-CoA[acyl-carrier-protein] transferase (EC 2.3.1.180), encoded by SAYG_RS11710.
- 12-methyl-tetra-decanoyl-ACP + CoA <=> acyl carrier protein + fa4coa,Anteiso-C15:0 CoA Anteisopentadecanoyl-CoA in the cytosol. 12-methyl-tetra-decanoyl-ACP[acyl-carrier-protein] transferase (EC 2.3.1.180), encoded by SAYG_RS11710.
- acyl carrier protein + isobutyryl-CoA(4-) <=> 2-methylpropionyl-ACP,isobutyryl-ACP + CoA in the cytosol. 2-methylpropionyl-CoA[acyl-carrier-protein] transferase (EC 2.3.1.180), encoded by SAYG_RS11710.
- 14-methyl-pentadecanoyl-ACP + CoA <=> acyl carrier protein + fa6coa,Iso-C16:0 CoA Isohexadecanoyl-CoA in the cytosol. 14-methyl-pentadecanoyl-ACP[acyl-carrier-protein] transferase (EC 2.3.1.180), encoded by SAYG_RS11710.
- 15-methyl-hexa-decanoyl-ACP + CoA <=> acyl carrier protein + fa11coa, Iso-C17:0 CoA Isoheptadecanoyl-CoA in the cytosol. 15-methyl-hexa-decanoyl-ACP[acyl-carrier-protein] transferase (EC 2.3.1.180), encoded by SAYG_RS11710.
- 13-methyl-tetra-decanoyl-ACP + CoA <=> acyl carrier protein + fa3coa,Iso-C15:0 CoA Isopentadecanoyl-CoA in the cytosol. 13-methyl-tetra-decanoyl-ACP[acyl-carrier-protein] transferase (EC 2.3.1.180), encoded by SAYG_RS11710.
- 12-methyl-tridecanoyl-ACP + CoA <=> acyl carrier protein + fa1coa,Iso-C14:0 CoA Isotetradecanoyl-CoA in the cytosol. 12-methyl-tridecanoyl-ACP[acyl-carrier-protein] transferase (EC 2.3.1.180), encoded by SAYG_RS11710.
- acyl carrier protein + Isovaleryl-CoA <=> 3-methylbutanoyl-ACP,isovaleryl-ACP + CoA in the cytosol. 3-methylbutanoyl-CoA[acyl-carrier-protein] transferase (EC 2.3.1.180), encoded by SAYG_RS11710.
- CoA + Palmitoyl-ACP (n-C16:0ACP) <=> acyl carrier protein + Palmitoyl-CoA (n-C16:0CoA) in the cytosol. hexadecanoyl-ACP[acyl-carrier-protein] transferase (EC 2.3.1.180), encoded by SAYG_RS11710.
- CoA + Octadecanoyl-ACP (n-C18:0ACP) <=> acyl carrier protein + Stearoyl-CoA (n-C18:0CoA) in the cytosol. stearyl-ACP[acyl-carrier-protein] transferase (EC 2.3.1.180), encoded by SAYG_RS11710.
- CoA + Myristoyl-ACP (n-C14:0ACP) <=> acyl carrier protein + Tetradecanoyl-CoA (n-C14:0CoA) in the cytosol. tetradecanoyl-ACP[acyl-carrier-protein] transferase (EC 2.3.1.180), encoded by SAYG_RS11710.
- 1-tetradecanoyl-sn-glycerol 3-phosphate + Tetradecanoyl-CoA (n-C14:0CoA) => CoA + 1,2-ditetradecanoyl-sn-glycerol 3-phosphate in the cytosol. myristoyl-1-acylglycerol-3-phosphate O-acyltransferase (EC 2.3.1.51), encoded by SAYG_RS14120.
- CTP + H+ + 1,2-ditetradecanoyl-sn-glycerol 3-phosphate => CDP-1,2-ditetradecanoylglycerol + Diphosphate in the cytosol. CDP-diacylglycerol synthetase (n-C14:0) (EC 2.7.7.41), encoded by SAYG_RS11865.
- CDP-1,2-ditetradecanoylglycerol + Glycerol 3-phosphate => CMP + H+ + Phosphatidylglycerophosphate (ditetradecanoyl, n-C14:0) in the cytosol. Phosphatidylglycerol synthase (n-C14:0) (EC 2.7.8.5), encoded by SAYG_RS11975.
- 1-octadecanoyl-sn-glycerol 3-phosphate + Stearoyl-CoA (n-C18:0CoA) => CoA + 1,2-dioctadecanoyl-sn-glycerol 3-phosphate in the cytosol. stearoyl-1-acylglycerol-3-phosphate O-acyltransferase (EC 2.3.1.51), encoded by SAYG_RS14120.
- CTP + H+ + 1,2-dioctadecanoyl-sn-glycerol 3-phosphate => CDP-1,2-dioctadecanoylglycerol + Diphosphate in the cytosol. CDP-diacylglycerol synthetase (n-C18:0) (EC 2.7.7.41), encoded by SAYG_RS11865.
- CDP-1,2-dioctadecanoylglycerol + Glycerol 3-phosphate => CMP + H+ + Phosphatidylglycerophosphate (dioctadecanoyl, n-C18:0) in the cytosol. Phosphatidylglycerol synthase (n-C18:0) (EC 2.7.8.5), encoded by SAYG_RS11975.
- H2O + Phosphatidylglycerophosphate (dioctadecanoyl, n-C18:0) => Phosphatidylglycerol (dioctadecanoyl, n-C18:0) + phosphate in the cytosol. phosphatidylglycerol phosphate phosphatase (n-C18:0) (EC 3.1.3.27), no gene assigned.
- 2 Phosphatidylglycerol (dioctadecanoyl, n-C18:0) <=> cardiolipin (tetraoctadecanoyl, n-C18:0) + Glycerol in the cytosol. stearoyl-cardiolipin synthase (EC 2.7.8.-), encoded by SAYG_RS12195 or SAYG_RS16005.
- 2 Phosphatidylglycerol (ditetradecanoyl, n-C14:0) <=> cardiolipin (tetratetradecanoyl, n-C14:0) + Glycerol in the cytosol. myristoyl-cardiolipin synthase (EC 2.7.8.-), encoded by SAYG_RS12195 or SAYG_RS16005.
- 2 Phosphatidylglycerol (dihexadecanoyl, n-C16:0) <=> cardiolipin (tetrahexadecanoyl, n-C16:0) + Glycerol in the cytosol. palmitoyl-cardiolipin synthase (EC 2.7.8.-), encoded by SAYG_RS16005 or SAYG_RS12195.
- 2 Phosphatidylglycerol (12-methyl-tetradecanoyl, anteiso-C15) <=> cardiolipin (12-methyl-tetradecanoyl, anteiso-C15) + Glycerol in the cytosol. anteisopentadecanoyl-cardiolipin synthase (EC 2.7.8.-), encoded by SAYG_RS12195 or SAYG_RS16005.
- 2 Phosphatidylglycerol (14-methyl-hexadecanoyl, anteiso-C17) <=> cardiolipin (14-methyl-hexadecanoyl, anteiso-C17) + Glycerol in the cytosol. anteisoheptadecanoyl-cardiolipin synthase (EC 2.7.8.-), encoded by SAYG_RS16005 or SAYG_RS12195.
- 2 Phosphatidylglycerol (12-methyltridecanoyl, iso-C14) <=> cardiolipin (12-methyl-tridecanoyl, iso-C14) + Glycerol in the cytosol. isotetradecanoyl-cardiolipin synthase (EC 2.7.8.-), encoded by SAYG_RS16005 or SAYG_RS12195.
- 2 Phosphatidylglycerol (13-methyltetradecanoyl, iso-C15) <=> cardiolipin (13-methyl-tetradecanoyl, iso-C15) + Glycerol in the cytosol. isopentadecanoyl-cardiolipin synthase (EC 2.7.8.-), encoded by SAYG_RS12195 or SAYG_RS16005.
- 2 Phosphatidylglycerol (14-methylpentadecanoyl, iso-C16) <=> cardiolipin (14-methyl-pentadecanoyl, iso-C16) + Glycerol in the cytosol. isohexadecanoyl-cardiolipin synthase (EC 2.7.8.-), encoded by SAYG_RS16005 or SAYG_RS12195.
- 2 Phosphatidylglycerol (15-methyl-hexadecanoyl, iso-C17) <=> cardiolipin (15-methyl-hexadecanoyl, iso-C17) + Glycerol in the cytosol. isoheptadecanoyl-cardiolipin synthase (EC 2.7.8.-), encoded by SAYG_RS12195 or SAYG_RS16005.
- ATP + Glycerol => ADP + Glycerol 3-phosphate + H+ in the cytosol. Glycerol Kinase (EC 2.7.1.30), encoded by SAYG_RS12055.
- Dodecanoyl-ACP (n-C12:0ACP) + Glycerol 3-phosphate => 1-acyl-sn-glycerol 3-phosphate(2-) + acyl carrier protein in the cytosol. glycerol-3-phosphate acyltransferase (C12:0) (EC 2.3.1.15), encoded by SAYG_RS12355 and SAYG_RS11705.
- 1-acyl-sn-glycerol 3-phosphate(2-) + Dodecanoyl-ACP (n-C12:0ACP) => acyl carrier protein + 1,2-didodecanoyl-sn-glycerol 3-phosphate in the cytosol. 1-tetradecanoyl-sn-glycerol 3-phosphate O-acyltransferase (n-C12:0) (EC 2.3.1.51), encoded by SAYG_RS14120.
- CTP + H+ + 1,2-didodecanoyl-sn-glycerol 3-phosphate => CDP-1,2-didodecanoylglycerol + Diphosphate in the cytosol. CDP-diacylglycerol synthetase (n-C12:0) (EC 2.7.7.41), encoded by SAYG_RS11865.
- CDP-1,2-didodecanoylglycerol + Glycerol 3-phosphate => CMP + H+ + Phosphatidylglycerophosphate (didodecanoyl, n-C12:0) in the cytosol. Phosphatidylglycerol synthase (n-C12:0) (EC 2.7.8.5), encoded by SAYG_RS11975.
- 1-acyl-sn-glycerol 3-phosphate(2-) + H2O => laurate + Glycerol 3-phosphate + H+ in the cytosol. Lysophospholipase L1 (2-acylglycerophosphotidate, n-C12:0) (EC 3.1.1.5), encoded by SAYG_RS14330 or SAYG_RS12065.
- Glycerol 3-phosphate + Myristoyl-ACP (n-C14:0ACP) => 1-tetradecanoyl-sn-glycerol 3-phosphate + acyl carrier protein in the cytosol. glycerol-3-phosphate acyltransferase (C14:0) (EC 2.3.1.15), encoded by SAYG_RS11705 and SAYG_RS12355.
- 1-tetradecanoyl-sn-glycerol 3-phosphate + Myristoyl-ACP (n-C14:0ACP) => acyl carrier protein + 1,2-ditetradecanoyl-sn-glycerol 3-phosphate in the cytosol. 1-tetradecanoyl-sn-glycerol 3-phosphate O-acyltransferase (n-C14:0) (EC 2.3.1.51), encoded by SAYG_RS14120.
- 1-tetradecanoyl-sn-glycerol 3-phosphate + H2O => Glycerol 3-phosphate + H+ + tetradecanoate (n-C14:0) in the cytosol. Lysophospholipase L1 (2-acylglycerophosphotidate, n-C14:0) (EC 3.1.1.5), encoded by SAYG_RS12065 or SAYG_RS14330.
- Glycerol 3-phosphate + cis-tetradec-7-enoyl-[acyl-carrier protein] (n-C14:1) => 1-tetradec-7-enoyl-sn-glycerol 3-phosphate + acyl carrier protein in the cytosol. glycerol-3-phosphate acyltransferase (C14:1) (EC 2.3.1.15), encoded by SAYG_RS11705 and SAYG_RS12355.
- 1-tetradec-7-enoyl-sn-glycerol 3-phosphate + cis-tetradec-7-enoyl-[acyl-carrier protein] (n-C14:1) => acyl carrier protein + 1,2-ditetradec-7-enoyl-sn-glycerol 3-phosphate in the cytosol. 1-tetradec-7-enoyl-sn-glycerol 3-phosphate O-acyltransferase (n-C14:1) (EC 2.3.1.51), encoded by SAYG_RS14120.
- CTP + H+ + 1,2-ditetradec-7-enoyl-sn-glycerol 3-phosphate => CDP-1,2-ditetradec-7-enoylglycerol + Diphosphate in the cytosol. CDP-diacylglycerol synthetase (n-C14:1) (EC 2.7.7.41), encoded by SAYG_RS11865.
- CDP-1,2-ditetradec-7-enoylglycerol + Glycerol 3-phosphate => CMP + H+ + Phosphatidylglycerophosphate (ditetradec-7-enoyl, n-C14:1) in the cytosol. Phosphatidylglycerol synthase (n-C14:1) (EC 2.7.8.5), encoded by SAYG_RS11975.
- 1-tetradec-7-enoyl-sn-glycerol 3-phosphate + H2O => Glycerol 3-phosphate + H+ + tetradecenoate (n-C14:1) in the cytosol. Lysophospholipase L1 (2-acylglycerophosphotidate, n-C14:1) (EC 3.1.1.5), encoded by SAYG_RS12065 or SAYG_RS14330.
- Glycerol 3-phosphate + Palmitoyl-ACP (n-C16:0ACP) => 1-hexadecanoyl-sn-glycerol 3-phosphate + acyl carrier protein in the cytosol. glycerol-3-phosphate acyltransferase (C16:0) (EC 2.3.1.15), encoded by SAYG_RS11705 and SAYG_RS12355.
- 1-hexadecanoyl-sn-glycerol 3-phosphate + Palmitoyl-CoA (n-C16:0CoA) => CoA + 1,2-dihexadecanoyl-sn-glycerol 3-phosphate in the cytosol. palmitoyl-1-acylglycerol-3-phosphate O-acyltransferase (EC 2.3.1.51), encoded by SAYG_RS14120.
- CTP + H+ + 1,2-dihexadecanoyl-sn-glycerol 3-phosphate => CDP-1,2-dihexadecanoylglycerol + Diphosphate in the cytosol. CDP-diacylglycerol synthetase (n-C16:0) (EC 2.7.7.41), encoded by SAYG_RS11865.
- CDP-1,2-dihexadecanoylglycerol + Glycerol 3-phosphate => CMP + H+ + Phosphatidylglycerophosphate (dihexadecanoyl, n-C16:0) in the cytosol. Phosphatidylglycerol synthase (n-C16:0) (EC 2.7.8.5), encoded by SAYG_RS11975.
- 1-hexadecanoyl-sn-glycerol 3-phosphate + Palmitoyl-ACP (n-C16:0ACP) => acyl carrier protein + 1,2-dihexadecanoyl-sn-glycerol 3-phosphate in the cytosol. 1-hexadecanoyl-sn-glycerol 3-phosphate O-acyltransferase (n-C16:0) (EC 2.3.1.51), encoded by SAYG_RS14120.
- 1-hexadecanoyl-sn-glycerol 3-phosphate + H2O => Glycerol 3-phosphate + H+ + Hexadecanoate (n-C16:0) in the cytosol. Lysophospholipase L1 (2-acylglycerophosphotidate, n-C16:0) (EC 3.1.1.5), encoded by SAYG_RS14330 or SAYG_RS12065.
- Glycerol 3-phosphate + cis-hexadec-9-enoyl-[acyl-carrier protein] (n-C16:1) => 1-hexadec-9-enoyl-sn-glycerol 3-phosphate + acyl carrier protein in the cytosol. glycerol-3-phosphate acyltransferase (C16:1) (EC 2.3.1.15), encoded by SAYG_RS11705 and SAYG_RS12355.
- 1-hexadec-9-enoyl-sn-glycerol 3-phosphate + cis-hexadec-9-enoyl-[acyl-carrier protein] (n-C16:1) => acyl carrier protein + 1,2-dihexadec-9-enoyl-sn-glycerol 3-phosphate in the cytosol. 1-hexadec-7-enoyl-sn-glycerol 3-phosphate O-acyltransferase (n-C16:1) (EC 2.3.1.51), encoded by SAYG_RS14120.
- CTP + H+ + 1,2-dihexadec-9-enoyl-sn-glycerol 3-phosphate => CDP-1,2-dihexadec-9-enoylglycerol + Diphosphate in the cytosol. CDP-diacylglycerol synthetase (n-C16:1) (EC 2.7.7.41), encoded by SAYG_RS11865.
- CDP-1,2-dihexadec-9-enoylglycerol + Glycerol 3-phosphate => CMP + H+ + Phosphatidylglycerophosphate (dihexadec-9-enoyl, n-C16:1) in the cytosol. Phosphatidylglycerol synthase (n-C16:1) (EC 2.7.8.5), encoded by SAYG_RS11975.
- 1-hexadec-9-enoyl-sn-glycerol 3-phosphate + H2O => Glycerol 3-phosphate + H+ + Hexadecenoate (n-C16:1) in the cytosol. Lysophospholipase L1 (2-acylglycerophosphotidate, n-C16:1) (EC 3.1.1.5), encoded by SAYG_RS14330 or SAYG_RS12065.
- Glycerol 3-phosphate + Octadecanoyl-ACP (n-C18:0ACP) => 1-octadecanoyl-sn-glycerol 3-phosphate + acyl carrier protein in the cytosol. glycerol-3-phosphate acyltransferase (C18:0) (EC 2.3.1.15), encoded by SAYG_RS12355 and SAYG_RS11705.
- 1-octadecanoyl-sn-glycerol 3-phosphate + Octadecanoyl-ACP (n-C18:0ACP) => acyl carrier protein + 1,2-dioctadecanoyl-sn-glycerol 3-phosphate in the cytosol. 1-octadecanoyl-sn-glycerol 3-phosphate O-acyltransferase (n-C18:0) (EC 2.3.1.51), encoded by SAYG_RS14120.
- H2O + 1,2-dioctadecanoyl-sn-glycerol 3-phosphate => 1,2-Diacyl-sn-glycerol (dioctadecanoyl, n-C18:0) + phosphate in the cytosol. Phosphatidate phosphatase (n-C18:0) (EC 3.1.3.4), no gene assigned.
- 1,2-Diacyl-sn-glycerol (dioctadecanoyl, n-C18:0) + ATP => ADP + H+ + 1,2-dioctadecanoyl-sn-glycerol 3-phosphate in the cytosol. diacylglycerol kinase (n-C18:0) (EC 2.7.1.107), encoded by SAYG_RS13400.
- 1-octadecanoyl-sn-glycerol 3-phosphate + H2O => Glycerol 3-phosphate + H+ + octadecanoate (n-C18:0) in the cytosol. Lysophospholipase L1 (2-acylglycerophosphotidate, n-C18:0) (EC 3.1.1.5), encoded by SAYG_RS12065 or SAYG_RS14330.
- Glycerol 3-phosphate + cis-octadec-11-enoyl-[acyl-carrier protein] (n-C18:1) => 1-octadec-11-enoyl-sn-glycerol 3-phosphate + acyl carrier protein in the cytosol. glycerol-3-phosphate acyltransferase (C18:1) (EC 2.3.1.15), encoded by SAYG_RS12355 and SAYG_RS11705.
- 1-octadec-11-enoyl-sn-glycerol 3-phosphate + cis-octadec-11-enoyl-[acyl-carrier protein] (n-C18:1) => acyl carrier protein + 1,2-dioctadec-11-enoyl-sn-glycerol 3-phosphate in the cytosol. 1-octadec-7-enoyl-sn-glycerol 3-phosphate O-acyltransferase (n-C18:1) (EC 2.3.1.51), encoded by SAYG_RS14120.
- CTP + H+ + 1,2-dioctadec-11-enoyl-sn-glycerol 3-phosphate => CDP-1,2-dioctadec-11-enoylglycerol + Diphosphate in the cytosol. CDP-diacylglycerol synthetase (n-C18:1) (EC 2.7.7.41), encoded by SAYG_RS11865.
- CDP-1,2-dioctadec-11-enoylglycerol + Glycerol 3-phosphate => CMP + H+ + Phosphatidylglycerophosphate (dioctadec-11-enoyl, n-C18:1) in the cytosol. Phosphatidylglycerol synthase (n-C18:1) (EC 2.7.8.5), encoded by SAYG_RS11975.
- 1-octadec-11-enoyl-sn-glycerol 3-phosphate + H2O => Glycerol 3-phosphate + H+ + octadecenoate (n-C18:1) in the cytosol. Lysophospholipase L1 (2-acylglycerophosphotidate, n-C18:1) (EC 3.1.1.5), encoded by SAYG_RS14330 or SAYG_RS12065.
- fa4coa,Anteiso-C15:0 CoA Anteisopentadecanoyl-CoA + Glycerol 3-phosphate + H+ => 1-anteisopentadecanoyl-sn-glycerol 3-phosphate (12-methyl-tetradecanoyl, anteiso-C15) + CoA in the cytosol. anteisopentadecanoyl-glycerol-3-phosphate O-acyltransferase (EC 2.3.1.15), encoded by SAYG_RS12355 and SAYG_RS11705.
- 1-anteisopentadecanoyl-sn-glycerol 3-phosphate (12-methyl-tetradecanoyl, anteiso-C15) + fa4coa,Anteiso-C15:0 CoA Anteisopentadecanoyl-CoA => CoA + H+ + 1,2-dianteisopentadecanoyl-sn-glycerol 3-phosphate (12-methyl-tetradecanoyl, anteiso-C15) in the cytosol. anteisopentadecanoyl-1-acylglycerol-3-phosphate O-acyltransferase (EC 2.3.1.51), encoded by SAYG_RS14120.
- CTP + H+ + 1,2-dianteisopentadecanoyl-sn-glycerol 3-phosphate (12-methyl-tetradecanoyl, anteiso-C15) => CDP-1,2-dianteisopentadecanoylglycerol (12-methyl-tetradecanoyl, anteiso-C15) + Diphosphate in the cytosol. anteisopentadecanoyl-phosphatidate cytidylyltransferase (EC 2.7.7.41), encoded by SAYG_RS11865.
- CDP-1,2-dianteisopentadecanoylglycerol (12-methyl-tetradecanoyl, anteiso-C15) + Glycerol 3-phosphate => CMP + H+ + Phosphatidylglycerophosphate (12-methyl-tetradecanoyl, anteiso-C15) in the cytosol. anteisopentadecanoyl-CDPdiacylglycerolsn-glycerol-3-phosphate 3-phosphatidyltransferase (EC 2.7.8.5), encoded by SAYG_RS11975.
- fa12coa,Anteiso-C17:0 CoA Anteisoheptadecanoyl-CoA + Glycerol 3-phosphate => 1-anteisoheptadecanoyl-sn-glycerol 3-phosphate (14-methyl-hexadecanoyl, anteiso-C17) + CoA in the cytosol. anteisoheptadecanoyl-glycerol-3-phosphate O-acyltransferase (EC 2.3.1.15), encoded by SAYG_RS12355 and SAYG_RS11705.
- 1-anteisoheptadecanoyl-sn-glycerol 3-phosphate (14-methyl-hexadecanoyl, anteiso-C17) + fa12coa,Anteiso-C17:0 CoA Anteisoheptadecanoyl-CoA => CoA + 1,2-dianteisoheptadecanoyl-sn-glycerol 3-phosphate (14-methyl-hexadecanoyl, anteiso-C17) in the cytosol. anteisoheptadecanoyl-1-acylglycerol-3-phosphate O-acyltransferase (EC 2.3.1.51), encoded by SAYG_RS14120.
- CTP + H+ + 1,2-dianteisoheptadecanoyl-sn-glycerol 3-phosphate (14-methyl-hexadecanoyl, anteiso-C17) => CDP-1,2-dianteisoheptadecanoylglycerol (14-methyl-hexadecanoyl, anteiso-C17) + Diphosphate in the cytosol. anteisoheptadecanoyl-phosphatidate cytidylyltransferase (EC 2.7.7.41), encoded by SAYG_RS11865.
- CDP-1,2-dianteisoheptadecanoylglycerol (14-methyl-hexadecanoyl, anteiso-C17) + Glycerol 3-phosphate => CMP + H+ + Phosphatidylglycerophosphate (14-methyl-hexadecanoyl, anteiso-C17) in the cytosol. anteisoheptadecanoyl-CDPdiacylglycerolsn-glycerol-3-phosphate 3-phosphatidyltransferase (EC 2.7.8.5), encoded by SAYG_RS11975.
- H2O + Phosphatidylglycerophosphate (14-methyl-hexadecanoyl, anteiso-C17) => Phosphatidylglycerol (14-methyl-hexadecanoyl, anteiso-C17) + phosphate in the cytosol. anteisoheptadecanoyl-Phosphatidylglycerophosphate phosphohydrolase (EC 3.1.3.27), no gene assigned.
- CDP-1,2-dianteisoheptadecanoylglycerol (14-methyl-hexadecanoyl, anteiso-C17) + L-serine => CMP + H+ + Phosphatidylserine (14-methyl-hexadecanoyl, anteiso-C17) in the cytosol. anteisoheptadecanoyl-CDPdiacylglycerol-serine O-phosphatidyltransferase (EC 2.7.8.8), no gene assigned.
- H+ + Phosphatidylserine (14-methyl-hexadecanoyl, anteiso-C17) => CO2 + Phosphatidylethanolamine (14-methyl-hexadecanoyl, anteiso-C17) in the cytosol. anteisoheptadecanoyl-phosphatidylserine decarboxylase (EC 4.1.1.65), no gene assigned.
- H2O + 1,2-dianteisoheptadecanoyl-sn-glycerol 3-phosphate (14-methyl-hexadecanoyl, anteiso-C17) => 1,2-Dianteisoheptadecanoyl-sn-glycerol + phosphate in the cytosol. anteisoheptadecanoyl-phosphatidic acid phosphatase (EC 3.1.3.4), no gene assigned.
- 1,2-Dianteisoheptadecanoyl-sn-glycerol + UDPglucose <=> H+ + Monoglucosyl-1,2 dianteisoheptadecanoylglycerol + UDP in the cytosol. anteisoheptadecanoyl-UDP-glucosyltransferase (monoglucosyl), encoded by SAYG_RS10695.
- Monoglucosyl-1,2 dianteisoheptadecanoylglycerol + UDPglucose <=> Diglucosyl-1,2 dianteisoheptadecanoylglycerol + H+ + UDP in the cytosol. anteisoheptadecanoyl-UDP-glucosyltransferase (diglucosyl), encoded by SAYG_RS10695.
- 1,2-Dianteisoheptadecanoyl-sn-glycerol + ATP => ADP + H+ + 1,2-dianteisoheptadecanoyl-sn-glycerol 3-phosphate (14-methyl-hexadecanoyl, anteiso-C17) in the cytosol. anteisoheptadecanoyl-Diacylglycerol kinase (EC 2.7.1.107), encoded by SAYG_RS13400.
- Glycerol 3-phosphate + H+ + fa1coa,Iso-C14:0 CoA Isotetradecanoyl-CoA => 1-isotetradecanoyl-sn-glycerol 3-phosphate (12-methyl-tridecanoyl, iso-C14) + CoA in the cytosol. isotetradecanoyl-glycerol-3-phosphate O-acyltransferase (EC 2.3.1.15), encoded by SAYG_RS11705 and SAYG_RS12355.
- 1-isotetradecanoyl-sn-glycerol 3-phosphate (12-methyl-tridecanoyl, iso-C14) + fa1coa,Iso-C14:0 CoA Isotetradecanoyl-CoA => CoA + H+ + 1,2-diisotetradecanoyl-sn-glycerol 3-phosphate (12-methyl-tridecanoyl, iso-C14) in the cytosol. isotetradecanoyl-1-acylglycerol-3-phosphate O-acyltransferase (EC 2.3.1.51), encoded by SAYG_RS14120.
- CTP + H+ + 1,2-diisotetradecanoyl-sn-glycerol 3-phosphate (12-methyl-tridecanoyl, iso-C14) => CDP-1,2-diisotetradecanoylglycerol (12-methyl-tridecanoyl, iso-C14) + Diphosphate in the cytosol. isotetradecanoyl-phosphatidate cytidylyltransferase (EC 2.7.7.41), encoded by SAYG_RS11865.

Subsystem: Glycerophospholipid metabolism